2-Oxocarboxylic acid metabolism - Mammaliicoccus sciuri
KEGG pathway sscu01210
Organism: Mammaliicoccus sciuri (Prokaryotes > Bacteria > Bacilli > Mammaliicoccus)
Genes are placed on KEGG's reference pathway by orthology. The organism may not use every step.
Class: Pathway map

2-Oxocarboxylic acids, also called 2-oxo acids and alpha-keto acids, are the most elementary set of metabolites that includes pyruvate (2-oxopropanoate), 2-oxobutanoate, oxaloacetate (2-oxosuccinate) and 2-oxoglutarate. This diagram illustrates the architecture of chain extension and modification reaction modules for 2-oxocarboxylic acids. The chain extension module RM001 is a tricarboxylic pathway where acetyl-CoA derived carbon is used to extend the chain length by one. The chain modification modules RM002 (including RM032) and RM033, together with a reductive amination step (RC00006 or RC00036), generate basic and branched-chain amino acids, respectively. The modification module RM030 is used in the biosynthesis of glucosinolates, a class of plant secondary metabolites, for conversion to oxime followed by addition of thio-glucose moiety. Furthermore, the chain extension from 2-oxoadipate to 2-oxosuberate is followed by coenzyme B biosynthesis in methonogenic archaea.

Valine/isoleucine biosynthesis, pyruvate => valine / 2-oxobutanoate => isoleucine (module M00019, complete in this genome):
Step 1: Pyruvate => (S)-2-Acetolactate. (S)-2-Acetolactate + CO2 <=> 2 Pyruvate (R00226, EC 2.2.1.6). Catalysed by acetolactate synthase I/II/III large subunit: ilvB (CEP64_03095); acetolactate synthase I/III small subunit: ilvN (CEP64_03090).
Step 2: (S)-2-Acetolactate <=> 3-Hydroxy-3-methyl-2-oxobutanoic acid (R05071, EC 1.1.1.86). Catalysed by ketol-acid reductoisomerase: CEP64_03085.
Step 3: 3-Hydroxy-3-methyl-2-oxobutanoic acid => (R)-2,3-Dihydroxy-3-methylbutanoate. (R)-2,3-Dihydroxy-3-methylbutanoate + NADP+ <=> 3-Hydroxy-3-methyl-2-oxobutanoic acid + NADPH + H+ (R04440, EC 1.1.1.86). Catalysed by ketol-acid reductoisomerase: CEP64_03085.
- Alternative to steps 2-3: (S)-2-Acetolactate => (R)-2,3-Dihydroxy-3-methylbutanoate. (R)-2,3-Dihydroxy-3-methylbutanoate + NADP+ <=> (S)-2-Acetolactate + NADPH + H+ (R04439, EC 1.1.1.86). Catalysed by ketol-acid reductoisomerase: CEP64_03085.
Step 4: (R)-2,3-Dihydroxy-3-methylbutanoate => 3-Methyl-2-oxobutanoic acid. (R)-2,3-Dihydroxy-3-methylbutanoate <=> 3-Methyl-2-oxobutanoic acid + H2O (R04441, EC 4.2.1.9). Catalysed by dihydroxy-acid dehydratase: ilvD (CEP64_03100).
Step 5: 3-Methyl-2-oxobutanoic acid <=> L-Valine. L-Valine + 2-Oxoglutarate <=> 3-Methyl-2-oxobutanoic acid + L-Glutamate (R01214, EC 2.6.1.42). Catalysed by branched-chain amino acid aminotransferase: CEP64_07695, CEP64_11510.
Step 6: New starting compound: 2-Oxobutanoate => (S)-2-Aceto-2-hydroxybutanoate. Pyruvate + 2-Oxobutanoate <=> (S)-2-Aceto-2-hydroxybutanoate + CO2 (R08648, EC 2.2.1.6). Catalysed by acetolactate synthase I/II/III large subunit: ilvB; acetolactate synthase I/III small subunit: ilvN.
Step 7: (S)-2-Aceto-2-hydroxybutanoate <=> (R)-3-Hydroxy-3-methyl-2-oxopentanoate (R05069, EC 1.1.1.86). Catalysed by ketol-acid reductoisomerase: CEP64_03085.
Step 8: (R)-3-Hydroxy-3-methyl-2-oxopentanoate => (R)-2,3-Dihydroxy-3-methylpentanoate. (R)-2,3-Dihydroxy-3-methylpentanoate + NADP+ <=> (R)-3-Hydroxy-3-methyl-2-oxopentanoate + NADPH + H+ (R05068, EC 1.1.1.86). Catalysed by ketol-acid reductoisomerase: CEP64_03085.
Step 9: (R)-2,3-Dihydroxy-3-methylpentanoate => (S)-3-Methyl-2-oxopentanoic acid. (R)-2,3-Dihydroxy-3-methylpentanoate <=> (S)-3-Methyl-2-oxopentanoic acid + H2O (R05070, EC 4.2.1.9). Catalysed by dihydroxy-acid dehydratase: ilvD.
Step 10: (S)-3-Methyl-2-oxopentanoic acid <=> L-Isoleucine. L-Isoleucine + 2-Oxoglutarate <=> (S)-3-Methyl-2-oxopentanoic acid + L-Glutamate (R02199, EC 2.6.1.42). Catalysed by branched-chain amino acid aminotransferase: CEP64_07695, CEP64_11510.

Citrate cycle, first carbon oxidation, oxaloacetate => 2-oxoglutarate (module M00010, complete in this genome):
Step 1: Oxaloacetate + Acetyl-CoA => Citrate. Citrate + CoA <=> Acetyl-CoA + H2O + Oxaloacetate (R00351, EC 2.3.3.1, 2.3.3.5). Catalysed by citrate synthase: CEP64_04825.
Step 2: Citrate => Isocitrate. Citrate <=> cis-Aconitate + H2O (R01325, EC 4.2.1.3). Catalysed by aconitate hydratase: acnA (CEP64_06605). Then: Isocitrate <=> cis-Aconitate + H2O (R01900, EC 4.2.1.3). Catalysed by aconitate hydratase: acnA. Alternatively: Citrate <=> Isocitrate (R01324, EC 4.2.1.3). Catalysed by aconitate hydratase: acnA.
Step 3: Isocitrate => 2-Oxoglutarate. Isocitrate + NADP+ <=> Oxalosuccinate + NADPH + H+ (R01899, EC 1.1.1.42). Catalysed by isocitrate dehydrogenase: CEP64_04830. Then: Oxalosuccinate <=> 2-Oxoglutarate + CO2 (R00268, EC 1.1.1.42). Catalysed by isocitrate dehydrogenase: CEP64_04830. Alternatively: Isocitrate + NADP+ <=> 2-Oxoglutarate + CO2 + NADPH + H+ (R00267, EC 1.1.1.42). Catalysed by isocitrate dehydrogenase: CEP64_04830.

Leucine biosynthesis, 2-oxoisovalerate => 2-oxoisocaproate (module M00432, complete in this genome):
Step 1: 3-Methyl-2-oxobutanoic acid + Acetyl-CoA => alpha-Isopropylmalate. alpha-Isopropylmalate + CoA <=> Acetyl-CoA + 3-Methyl-2-oxobutanoic acid + H2O (R01213, EC 2.3.3.13). Catalysed by 2-isopropylmalate synthase: CEP64_03080.
Step 2: alpha-Isopropylmalate => (2R,3S)-3-Isopropylmalate. alpha-Isopropylmalate <=> 2-Isopropylmaleate + H2O (R03968, EC 4.2.1.33). Catalysed by 3-isopropylmalate/(R)-2-methylmalate dehydratase large subunit: leuC (CEP64_03070); 3-isopropylmalate/(R)-2-methylmalate dehydratase small subunit: leuD (CEP64_03065). Then: (2R,3S)-3-Isopropylmalate <=> 2-Isopropylmaleate + H2O (R04001, EC 4.2.1.33). Catalysed by 3-isopropylmalate/(R)-2-methylmalate dehydratase large subunit: leuC; 3-isopropylmalate/(R)-2-methylmalate dehydratase small subunit: leuD.
Step 3: (2R,3S)-3-Isopropylmalate => 4-Methyl-2-oxopentanoate. (2R,3S)-3-Isopropylmalate + NAD+ <=> (2S)-2-Isopropyl-3-oxosuccinate + NADH + H+ (R04426, EC 1.1.1.85). Catalysed by 3-isopropylmalate dehydrogenase: leuB (CEP64_03075). Then: 4-Methyl-2-oxopentanoate + CO2 <=> (2S)-2-Isopropyl-3-oxosuccinate (R01652). Non-enzymatic.

Ornithine biosynthesis, glutamate => ornithine (module M00028, partly present):
Step 1: L-Glutamate => N-Acetyl-L-glutamate. Acetyl-CoA + L-Glutamate <=> CoA + N-Acetyl-L-glutamate (R00259, EC 2.3.1.1). Catalysed by glutamate N-acetyltransferase / amino-acid N-acetyltransferase: CEP64_03995.
Step 2: N-Acetyl-L-glutamate => N-Acetyl-L-glutamate 5-phosphate. ATP + N-Acetyl-L-glutamate <=> ADP + N-Acetyl-L-glutamate 5-phosphate (R02649, EC 2.7.2.8). Catalysed by acetylglutamate kinase: argB (CEP64_04000).
Step 3: N-Acetyl-L-glutamate 5-phosphate => N-Acetyl-L-glutamate 5-semialdehyde. N-Acetyl-L-glutamate 5-semialdehyde + Orthophosphate + NADP+ <=> N-Acetyl-L-glutamate 5-phosphate + NADPH + H+ (R03443, EC 1.2.1.38). Catalysed by N-acetyl-gamma-glutamyl-phosphate reductase: argC (CEP64_03990).
Step 4: N-Acetyl-L-glutamate 5-semialdehyde => N-Acetylornithine. Reaction R02283. No gene is listed for this step.
Step 5: N-Acetylornithine => L-Ornithine. N-Acetylornithine + L-Glutamate <=> L-Ornithine + N-Acetyl-L-glutamate (R02282, EC 2.3.1.35). Catalysed by glutamate N-acetyltransferase / amino-acid N-acetyltransferase: CEP64_03995.

Isoleucine biosynthesis, pyruvate => 2-oxobutanoate (module M00535, partly present):
Step 1: Pyruvate => (R)-2-Methylmalate. Reaction R07399. No gene is listed for this step.
Step 2: (R)-2-Methylmalate => 2-Methylmaleate. (R)-2-Methylmalate <=> 2-Methylmaleate + H2O (R03896, EC 4.2.1.35). Catalysed by 3-isopropylmalate/(R)-2-methylmalate dehydratase large subunit: leuC; 3-isopropylmalate/(R)-2-methylmalate dehydratase small subunit: leuD.
Step 3: 2-Methylmaleate => D-erythro-3-Methylmalate. 2-Methylmaleate + H2O <=> D-erythro-3-Methylmalate (R03898, EC 4.2.1.35). Catalysed by 3-isopropylmalate/(R)-2-methylmalate dehydratase large subunit: leuC; 3-isopropylmalate/(R)-2-methylmalate dehydratase small subunit: leuD.
Step 4: D-erythro-3-Methylmalate => 2-Oxobutanoate. 2-Oxobutanoate + CO2 + NADH + H+ <=> D-erythro-3-Methylmalate + NAD+ (R00994, EC 1.1.1.85). Catalysed by 3-isopropylmalate dehydrogenase: leuB.

Further reactions:
- L-Aspartate => 4-Phospho-L-aspartate. ATP + L-Aspartate <=> ADP + 4-Phospho-L-aspartate (R00480, EC 2.7.2.4). Catalysed by aspartate kinase: CEP64_06340, CEP64_06730.
- 4-Phospho-L-aspartate => L-Aspartate 4-semialdehyde. L-Aspartate 4-semialdehyde + Orthophosphate + NADP+ <=> 4-Phospho-L-aspartate + NADPH + H+ (R02291, EC 1.2.1.11). Catalysed by aspartate-semialdehyde dehydrogenase: CEP64_06335.
- 2-Oxoglutarate => Succinyl-CoA. 2 Reduced ferredoxin + Succinyl-CoA + CO2 + 2 H+ <=> 2 Oxidized ferredoxin + 2-Oxoglutarate + CoA (R01197, EC 1.2.7.11, 1.2.7.3). Catalysed by 2-oxoglutarate/2-oxoacid ferredoxin oxidoreductase subunit alpha: CEP64_06910; 2-oxoglutarate/2-oxoacid ferredoxin oxidoreductase subunit beta: CEP64_06905.
- 2-Oxoglutarate => Succinyl-CoA. 2-Oxoglutarate + CoA + NAD+ <=> Succinyl-CoA + CO2 + NADH + H+ (R08549, EC 1.2.1.105). Catalysed by 2-oxoglutarate dehydrogenase E1 component: CEP64_06240; dihydrolipoyl dehydrogenase: lpdA (CEP64_05750), lpdA (CEP64_08015); 2-oxoglutarate dehydrogenase E2 component (dihydrolipoamide succinyltransferase): CEP64_06245.
- 2-Oxoadipate => Glutaryl-CoA. 2-Oxoadipate + CoA + NAD+ <=> Glutaryl-CoA + CO2 + NADH + H+ (R01933, EC 1.2.1.-). Catalysed by dihydrolipoyl dehydrogenase: lpdA; 2-oxoglutarate dehydrogenase E2 component (dihydrolipoamide succinyltransferase): CEP64_06245.
- Pyruvate => Acetyl-CoA. Pyruvate + CoA + NAD+ <=> Acetyl-CoA + CO2 + NADH + H+ (R00209, EC 1.2.1.104). Catalysed by pyruvate dehydrogenase E1 component subunit alpha: pdhA (CEP64_08030); pyruvate dehydrogenase E1 component subunit beta: CEP64_08025; dihydrolipoyl dehydrogenase: lpdA; pyruvate dehydrogenase E2 component (dihydrolipoyllysine-residue acetyltransferase): CEP64_08020.
- Pyruvate => Acetyl-CoA. 2 Reduced ferredoxin + Acetyl-CoA + CO2 + 2 H+ <=> 2 Oxidized ferredoxin + Pyruvate + CoA (R01196, EC 1.2.7.11). Catalysed by 2-oxoglutarate/2-oxoacid ferredoxin oxidoreductase subunit alpha: CEP64_06910; 2-oxoglutarate/2-oxoacid ferredoxin oxidoreductase subunit beta: CEP64_06905.
- 3-Methyl-2-oxobutanoic acid => 2-Methylpropanoyl-CoA. 3-Methyl-2-oxobutanoic acid + CoA + NAD+ <=> 2-Methylpropanoyl-CoA + CO2 + NADH + H+ (R01210, EC 1.2.1.25). Catalysed by 2-oxoisovalerate dehydrogenase E1 component subunit alpha: CEP64_05755; 2-oxoisovalerate dehydrogenase E1 component subunit beta: CEP64_05760; dihydrolipoyl dehydrogenase: lpdA; 2-oxoisovalerate dehydrogenase E2 component (dihydrolipoyl transacylase): CEP64_05765.
- 2-Oxobutanoate <=> (S)-2-Aminobutanoate. (S)-2-Aminobutanoate + 2-Oxoglutarate <=> 2-Oxobutanoate + L-Glutamate (R10991, EC 2.6.1.42). Catalysed by branched-chain amino acid aminotransferase: CEP64_07695, CEP64_11510.
- (S)-3-Methyl-2-oxopentanoic acid => (S)-2-Methylbutanoyl-CoA. (S)-3-Methyl-2-oxopentanoic acid + CoA + NAD+ <=> (S)-2-Methylbutanoyl-CoA + CO2 + NADH + H+ (R03171, EC 1.2.1.25). Catalysed by 2-oxoisovalerate dehydrogenase E1 component subunit alpha: CEP64_05755; 2-oxoisovalerate dehydrogenase E1 component subunit beta: CEP64_05760; dihydrolipoyl dehydrogenase: lpdA; 2-oxoisovalerate dehydrogenase E2 component (dihydrolipoyl transacylase): CEP64_05765.
- alpha-Isopropylmalate => (2R,3S)-3-Isopropylmalate. (2R,3S)-3-Isopropylmalate <=> alpha-Isopropylmalate (R10170, EC 4.2.1.33). Catalysed by 3-isopropylmalate/(R)-2-methylmalate dehydratase large subunit: leuC; 3-isopropylmalate/(R)-2-methylmalate dehydratase small subunit: leuD.
- (2R,3S)-3-Isopropylmalate => 4-Methyl-2-oxopentanoate. (2R,3S)-3-Isopropylmalate + NAD+ <=> 4-Methyl-2-oxopentanoate + CO2 + NADH + H+ (R10052, EC 1.1.1.85). Catalysed by 3-isopropylmalate dehydrogenase: leuB.
- 4-Methyl-2-oxopentanoate <=> L-Leucine. L-Leucine + 2-Oxoglutarate <=> 4-Methyl-2-oxopentanoate + L-Glutamate (R01090, EC 2.6.1.42). Catalysed by branched-chain amino acid aminotransferase: CEP64_07695, CEP64_11510.
- 4-Methyl-2-oxopentanoate => 3-Methylbutanoyl-CoA. 4-Methyl-2-oxopentanoate + CoA + NAD+ <=> 3-Methylbutanoyl-CoA + CO2 + NADH + H+ (R01651, EC 1.2.1.25). Catalysed by 2-oxoisovalerate dehydrogenase E1 component subunit alpha: CEP64_05755; 2-oxoisovalerate dehydrogenase E1 component subunit beta: CEP64_05760; dihydrolipoyl dehydrogenase: lpdA; 2-oxoisovalerate dehydrogenase E2 component (dihydrolipoyl transacylase): CEP64_05765.
- 2-(2'-Methylthio)ethylmalic acid <=> 3-(2'-Methylthio)ethylmalic acid (R08620, EC 4.2.1.170). Catalysed by 3-isopropylmalate/(R)-2-methylmalate dehydratase large subunit: leuC.
- Links 2-Oxo-5-methylthiopentanoic acid and Homomethionine. 2-Oxo-5-methylthiopentanoic acid + L-Amino acid <=> Homomethionine + 2-Oxo acid (R08622, EC 2.6.1.-). Catalysed by branched-chain amino acid aminotransferase: CEP64_07695, CEP64_11510.
- 2-(3'-Methylthio)propylmalic acid <=> 3-(3'-Methylthio)propylmalic acid (R08624, EC 4.2.1.170). Catalysed by 3-isopropylmalate/(R)-2-methylmalate dehydratase large subunit: leuC.
- Links 2-Oxo-6-methylthiohexanoic acid and Dihomomethionine. 2-Oxo-6-methylthiohexanoic acid + L-Amino acid <=> Dihomomethionine + 2-Oxo acid (R08626, EC 2.6.1.-). Catalysed by branched-chain amino acid aminotransferase: CEP64_07695, CEP64_11510.
- 2-(4'-Methylthio)butylmalic acid <=> 3-(4'-Methylthio)butylmalic acid (R08628, EC 4.2.1.170). Catalysed by 3-isopropylmalate/(R)-2-methylmalate dehydratase large subunit: leuC.
- 2-(5'-Methylthio)pentylmalic acid <=> 3-(5'-Methylthio)pentylmalic acid (R08634, EC 4.2.1.170). Catalysed by 3-isopropylmalate/(R)-2-methylmalate dehydratase large subunit: leuC.
- 2-(6'-Methylthio)hexylmalic acid <=> 3-(6'-Methylthio)hexylmalic acid (R08641, EC 4.2.1.170). Catalysed by 3-isopropylmalate/(R)-2-methylmalate dehydratase large subunit: leuC.
- 2-(7'-Methylthio)heptylmalic acid <=> 3-(7'-Methylthio)heptylmalic acid (R08645, EC 4.2.1.170). Catalysed by 3-isopropylmalate/(R)-2-methylmalate dehydratase large subunit: leuC.

Modules complete in this genome:
- Valine/isoleucine biosynthesis, pyruvate => valine / 2-oxobutanoate => isoleucine (M00019)
- Citrate cycle, first carbon oxidation, oxaloacetate => 2-oxoglutarate (M00010)
- Citrate cycle, second carbon oxidation, 2-oxoglutarate => oxaloacetate (M00011)
- Leucine biosynthesis, 2-oxoisovalerate => 2-oxoisocaproate (M00432)
- Pyruvate oxidation, pyruvate => acetyl-CoA (M00307)

Related pathways:
- Citrate cycle (TCA cycle); Arginine biosynthesis; Alanine, aspartate and glutamate metabolism; Glycine, serine and threonine metabolism; Cysteine and methionine metabolism; Valine, leucine and isoleucine biosynthesis; Lysine biosynthesis; Lysine degradation; Pyruvate metabolism; Propanoate metabolism; Methane metabolism
